One subsystem of AGORA2 Enterococcus faecium E1573, a genome-scale metabolic model of Enterococcus faecium E1573, version 2.01: 8 reactions and 8 genes.

reaction | equation | compartment | EC | gene rule | PMID
aspartate-semialdehyde dehydrogenase | L-Aspartate 4-semialdehyde + Nicotinamide adenine dinucleotide phosphate + hydrogenphosphate <=> 4-Phospho-L-aspartate + proton + Nicotinamide adenine dinucleotide phosphate - reduced | cytosol | 1.2.1.11 | 1138896.3.2687_2.peg | -
aspartate kinase | L-aspartate + ATP <=> 4-Phospho-L-aspartate + ADP | cytosol | 2.7.2.4 | 1138896.3.2686.peg | -
glycine cleavage complex | S-Aminomethyldihydrolipoylprotein + 5,6,7,8-Tetrahydrofolate => Dihydrolipolprotein + 5,10-Methylenetetrahydrofolate + Ammonium | cytosol | 2.1.2.10 | unknown gene and OI5_RS18845 | -
glycine-cleavage complex | Dihydrolipolprotein + Nicotinamide adenine dinucleotide => proton + Lipoylprotein + Nicotinamide adenine dinucleotide - reduced | cytosol | 1.8.1.4 | (OI5_RS18845 and unknown gene) or (OI5_RS18845 and unknown genes | -
Glycine Hydroxymethyltransferase, Reversible | L-serine + 5,6,7,8-Tetrahydrofolate <=> Glycine + Water + 5,10-Methylenetetrahydrofolate | cytosol | 2.1.2.1 | 1138896.3.811.peg | -
glycine C-acetyltransferase | Acetyl-CoA + Glycine <=> L-2-amino-3-oxobutanoic acid + Coenzyme A | cytosol | 2.3.1.29 | 1138896.3.2007_4.peg | -
3-Phospho-D-glycerateNAD+ 2-oxidoreductase | 3-Phospho-D-glycerate + Nicotinamide adenine dinucleotide <=> 3-phosphonatooxypyruvate(3-) + proton + Nicotinamide adenine dinucleotide - reduced | cytosol | 1.1.1.95 | 1138896.3.2299.peg or 1138896.3.851.peg | -
L-threonine dehydrogenase | Nicotinamide adenine dinucleotide + L-threonine => L-2-amino-3-oxobutanoic acid + proton + Nicotinamide adenine dinucleotide - reduced | cytosol | 1.1.1.103 | 1138896.3.2008.peg | -

Subsystem: Glycine, serine, alanine, and threonine metabolism